LUCA_anabolism (jnsturgis/LUCA_model), a genome-scale metabolic model of an organism or community that the file does not name: subsystems with one or two reactions
The model file names no subsystems; reactions are grouped by the subsystem or pathway that their identifiers have in BiGG, VMH, KEGG or MetaCyc, so a group may be only a fragment of its pathway.

biotin biosynthesis II
1. KEGG R10699 (R10699), EC 2.6.1.105
   L-Lysine + 8-Amino-7-oxononanoate ⇌ L-2-Aminoadipate 6-semialdehyde + 7,8-Diaminononanoate  (compartment i)

Fatty acid biosynthesis
1. KEGG R00742 (R00742), EC 6.4.1.2
   ATP + Acetyl-CoA + HCO3- + H+ ⇌ ADP + Orthophosphate + Malonyl-CoA  (compartment i)
2. KEGG R01626 (R01626), EC 2.3.1.39
   Malonyl-CoA + Acyl-carrier protein ⇌ CoA + Malonyl-[acp]  (compartment i)

Nitrogen metabolism
1. KEGG R10092 (R10092), EC 4.2.1.1
   CO2 + H2O ⇌ HCO3- + H+  (compartment i)

Glutathione metabolism
1. KEGG R00267 (R00267), EC 1.1.1.42
   2-Oxoglutarate + CO2 + NADPH + H+ ⇌ Isocitrate + NADP+  (compartment i)

beta-Alanine metabolism
1. KEGG R00489 (R00489), EC 4.1.1.11
   L-Aspartate → beta-Alanine + CO2  (compartment i)
2. KEGG R02473 (R02473), EC 6.3.2.1
   ATP + (R)-Pantoate + beta-Alanine → AMP + Diphosphate + Pantothenate  (compartment i)

superpathway of branched chain amino acid biosynthesis
1. KEGG R04439 (R04439), EC 1.1.1.86
   (S)-2-Acetolactate + NADPH + H+ → (R)-2,3-Dihydroxy-3-methylbutanoate + NADP+  (compartment i)

Butirosin and neomycin biosynthesis
1. KEGG R05705 (R05705), EC 1.5.1.36
   FMN + NADH + H+ → Reduced FMN + NAD+  (compartment i)
2. KEGG R05706 (R05706), EC 1.5.1.38
   FMN + NADPH + H+ → Reduced FMN + NADP+  (compartment i)

aminopropanol phosphate biosynthesis II
1. KEGG R03758 (R03758), EC 1.1.1.381
   L-2-Amino-3-oxobutanoic acid → Aminoacetone + CO2  (compartment i)

molybdenum cofactor biosynthesis
1. KEGG R09726 (R09726), EC 2.7.7.75
   ATP + Molybdopterin ⇌ Diphosphate + Adenylated molybdopterin  (compartment i)
2. KEGG R09735 (R09735), EC 2.10.1.1
   Adenylated molybdopterin + Molybdate ⇌ Molybdoenzyme molybdenum cofactor + AMP + H2O  (compartment i)

heterolactic fermentation
1. KEGG R10221 (R10221), EC 1.1.1.343
   6-Phospho-D-gluconate + NAD+ ⇌ D-Ribulose 5-phosphate + CO2 + NADH + H+  (compartment i)

Phenylalanine metabolism
1. KEGG R00694 (R00694), EC 2.6.1.1
   Phenylpyruvate + L-Glutamate ⇌ L-Phenylalanine + 2-Oxoglutarate  (compartment i)

pyridoxal 5'-phosphate biosynthesis II
1. KEGG R10089 (R10089), EC 4.3.3.6
   D-Ribose 5-phosphate + D-Glyceraldehyde 3-phosphate + L-Glutamine → Pyridoxal phosphate + L-Glutamate + 3 H2O + Orthophosphate  (compartment i)

Ubiquinone and other terpenoid-quinone biosynthesis
1. KEGG R01302 (R01302), EC 4.1.3.40
   Chorismate → 4-Hydroxybenzoate + Pyruvate  (compartment i)
2. KEGG R00734 (R00734), EC 2.6.1.1
   3-(4-Hydroxyphenyl)pyruvate + L-Glutamate ⇌ L-Tyrosine + 2-Oxoglutarate  (compartment i)

Tyrosine metabolism
1. KEGG R00736 (R00736)
   L-Tyrosine → Tyramine + CO2  (compartment i)

Taurine and hypotaurine metabolism
1. KEGG R00230 (R00230), EC 2.3.1.8
   Acetyl-CoA + Orthophosphate ⇌ CoA + Acetyl phosphate  (compartment i)
2. KEGG R00315 (R00315), EC 2.7.2.1
   ADP + Acetyl phosphate ⇌ ATP + Acetate  (compartment i)

EICOSANOID METABOLISM
1. Phosphatidyl glyerol synthase (PGS), EC 2.7.8.5
   CDP di oleoyl glycerol + Glycerol 3 phosphate + H+ ⇌ Orthophosphate + CMP + di oleoyl phosphatidyl glycerol  (compartment i)

Lipid & Cell Wall Metabolism
1. Geranylgeranylglycerolphosphate synthase (GGGPS), EC 2.5.1.41
   geranyl geranyl pyrophosphate + Glycerol 1 phosphate → Geranylgeranylglycerol phosphate + Diphosphate  (compartment i)
2. digeranylgeranylglycerolphosphate synthase (DGGGPS)
   geranyl geranyl pyrophosphate + Geranylgeranylglycerol phosphate → di geranylgeranylglycerol phosphate + Diphosphate  (compartment i)